One subsystem of KBase model GCF_000521505.1, a genome-scale metabolic model of Advenella mimigardefordensis DPN7: 11 reactions and 14 genes.
The model file names no subsystems; reactions are grouped by the subsystem or pathway that their identifiers have in BiGG, VMH, KEGG or MetaCyc, so a group may be only a fragment of its pathway.

1. (S)-malate:NAD+ oxidoreductase, EC 1.1.1.299, 1.1.1.37
   NAD + L-Malate ⇌ NADH + Oxaloacetate + H+  (cytosol)
   Genes: MIM_RS20825 and MIM_RS20865 and MIM_RS07005 and MIM_RS00735

2. acetyl-CoA:oxaloacetate C-acetyltransferase (thioester-hydrolysing), EC 2.3.3.1, 2.3.3.16, 2.3.3.3
   H2O + Acetyl-CoA + Oxaloacetate → CoA + H+ + Citrate  (cytosol)
   Genes: MIM_RS07040

3. citrate hydro-lyase (cis-aconitate-forming), EC 4.2.1.3, 4.2.1.4
   Citrate ⇌ H2O + cis-Aconitate  (cytosol)
   Genes: MIM_RS06960 and MIM_RS05205

4. isocitrate hydro-lyase (cis-aconitate-forming), EC 4.2.1.3
   Isocitrate ⇌ H2O + cis-Aconitate  (cytosol)
   Genes: MIM_RS05205 and MIM_RS06960

5. Succinate:CoA ligase (ADP-forming), EC 6.2.1.5
   ATP + CoA + Succinate ⇌ ADP + Phosphate + Succinyl-CoA  (cytosol)
   Genes: MIM_RS09630 and MIM_RS09625

6. succinyl-CoA:enzyme N6-(dihydrolipoyl)lysine S-succinyltransferase, EC 2.3.1.61
   Succinyl-CoA + Dihydrolipoamide ⇌ CoA + S-Succinyldihydrolipoamide  (cytosol)
   Genes: MIM_RS07070

7. 3-Carboxy-1-hydroxypropyl-ThPP:lipoamde, EC 1.2.4.2
   Lipoamide + 3-Carboxy-1-hydroxypropyl-ThPP ⇌ TPP + S-Succinyldihydrolipoamide  (cytosol)
   Genes: MIM_RS07065

8. 2-Oxoglutarate:Thiamin diphosphate 2-oxidoreductase(decarboxylating, EC 1.2.4.2
   2-Oxoglutarate + TPP + H+ → CO2 + 3-Carboxy-1-hydroxypropyl-ThPP  (cytosol)
   Genes: MIM_RS07065

9. (S)-malate hydro-lyase (fumarate-forming), EC 4.2.1.2
   L-Malate ⇌ H2O + Fumarate  (cytosol)
   Genes: MIM_RS13955 or MIM_RS21250

10. Isocitrate:NADP+ oxidoreductase (decarboxylating), EC 1.1.1.42
   NADP + Isocitrate ⇌ NADPH + H+ + Oxalosuccinate  (cytosol)
   Genes: MIM_RS06190

11. oxalosuccinate carboxy-lyase (2-oxoglutarate-forming), EC 1.1.1.42, 4.1.1.-
   H+ + Oxalosuccinate → CO2 + 2-Oxoglutarate  (cytosol)
   Genes: MIM_RS06190

Genes: MIM_RS06190, MIM_RS07065, MIM_RS07070, MIM_RS20825, MIM_RS20865, MIM_RS07005, MIM_RS00735, MIM_RS09630, MIM_RS09625, MIM_RS13955, MIM_RS21250, MIM_RS05205, MIM_RS06960, MIM_RS07040

Subsystem: Citrate cycle (TCA cycle)